Biosynthesis of nucleotide sugars - Pasteurella canis
KEGG pathway pcai01250
Organism: Pasteurella canis (Prokaryotes > Bacteria > other Gammaproteobacteria > Pasteurella)
Derived from the reference map by orthology, which does not show that the pathway is active here.
Class: Pathway map

UDP-MurNAc biosynthesis, Fru-6P => UDP-MurNAc (module M00995, complete in this genome)
Step 1: D-Fructose 6-phosphate => D-Glucosamine 6-phosphate. L-Glutamine + D-Fructose 6-phosphate <=> L-Glutamate + D-Glucosamine 6-phosphate (R00768, EC 2.6.1.16). Catalysed by glutamine---fructose-6-phosphate transaminase (isomerizing): glmS (K7G93_001955).
Step 2: D-Glucosamine 6-phosphate => alpha-D-Glucosamine 1-phosphate. alpha-D-Glucosamine 1-phosphate <=> D-Glucosamine 6-phosphate (R02060, EC 5.4.2.10). Catalysed by phosphoglucosamine mutase: glmM (K7G93_000450).
Step 3: alpha-D-Glucosamine 1-phosphate => N-Acetyl-alpha-D-glucosamine 1-phosphate. Acetyl-CoA + alpha-D-Glucosamine 1-phosphate <=> CoA + N-Acetyl-alpha-D-glucosamine 1-phosphate (R05332, EC 2.3.1.157). Catalysed by bifunctional UDP-N-acetylglucosamine pyrophosphorylase / glucosamine-1-phosphate N-acetyltransferase: glmU (K7G93_001481).
Step 4: N-Acetyl-alpha-D-glucosamine 1-phosphate => UDP-N-acetyl-alpha-D-glucosamine. UTP + N-Acetyl-alpha-D-glucosamine 1-phosphate <=> Diphosphate + UDP-N-acetyl-alpha-D-glucosamine (R00416, EC 2.7.7.23). Catalysed by bifunctional UDP-N-acetylglucosamine pyrophosphorylase / glucosamine-1-phosphate N-acetyltransferase: glmU.
Step 5: UDP-N-acetyl-alpha-D-glucosamine => UDP-N-acetyl-3-(1-carboxyvinyl)-D-glucosamine. Phosphoenolpyruvate + UDP-N-acetyl-alpha-D-glucosamine <=> UDP-N-acetyl-3-(1-carboxyvinyl)-D-glucosamine + Orthophosphate (R00660, EC 2.5.1.7). Catalysed by UDP-N-acetylglucosamine 1-carboxyvinyltransferase: murA (K7G93_001116).
Step 6: UDP-N-acetyl-3-(1-carboxyvinyl)-D-glucosamine => UDP-N-acetylmuramate. UDP-N-acetylmuramate + NAD+ <=> UDP-N-acetyl-3-(1-carboxyvinyl)-D-glucosamine + NADH + H+ (R03191, EC 1.3.1.98). Catalysed by UDP-N-acetylmuramate dehydrogenase: murB (K7G93_001782). Alternatively: UDP-N-acetylmuramate + NADP+ <=> UDP-N-acetyl-3-(1-carboxyvinyl)-D-glucosamine + NADPH + H+ (R03192, EC 1.3.1.98). Catalysed by UDP-N-acetylmuramate dehydrogenase: murB.

ADP-LDmanHep biosynthesis, sedoheptulose-7P => ADP-LDmanHep (module M00064, complete in this genome)
Step 1: Sedoheptulose 7-phosphate <=> D-glycero-beta-D-manno-Heptose 7-phosphate (R05645, EC 5.3.1.28). Catalysed by D-sedoheptulose 7-phosphate isomerase: lpcA (K7G93_001174).
Step 2: D-glycero-beta-D-manno-Heptose 7-phosphate => D-glycero-beta-D-manno-Heptose 1,7-bisphosphate. ATP + D-glycero-beta-D-manno-Heptose 7-phosphate <=> ADP + D-glycero-beta-D-manno-Heptose 1,7-bisphosphate (R05646, EC 2.7.1.167). Catalysed by D-beta-D-heptose 7-phosphate kinase / D-beta-D-heptose 1-phosphate adenosyltransferase: hldE (K7G93_000362).
Step 3: D-glycero-beta-D-manno-Heptose 1,7-bisphosphate => D-glycero-beta-D-manno-Heptose 1-phosphate. D-glycero-beta-D-manno-Heptose 1,7-bisphosphate + H2O <=> D-glycero-beta-D-manno-Heptose 1-phosphate + Orthophosphate (R05647, EC 3.1.3.82). Catalysed by D-glycero-D-manno-heptose 1,7-bisphosphate phosphatase: gmhB (K7G93_001431).
Step 4: D-glycero-beta-D-manno-Heptose 1-phosphate => ADP-D-glycero-beta-D-manno-heptose. ATP + D-glycero-beta-D-manno-Heptose 1-phosphate <=> Diphosphate + ADP-D-glycero-beta-D-manno-heptose (R05644, EC 2.7.7.70). Catalysed by D-beta-D-heptose 7-phosphate kinase / D-beta-D-heptose 1-phosphate adenosyltransferase: hldE.
Step 5: ADP-D-glycero-beta-D-manno-heptose <=> ADP-L-glycero-beta-D-manno-heptose (R05176, EC 5.1.3.20). Catalysed by ADP-L-glycero-D-manno-heptose 6-epimerase: rfaD (K7G93_001925).

CMP-KDO biosynthesis, ribulose-5P => CMP-KDO (module M00063, complete in this genome)
Step 1: D-Ribulose 5-phosphate => D-Arabinose 5-phosphate. D-Arabinose 5-phosphate <=> D-Ribulose 5-phosphate (R01530, EC 5.3.1.13). Catalysed by arabinose-5-phosphate isomerase: K7G93_000527.
Step 2: D-Arabinose 5-phosphate => 3-Deoxy-D-manno-octulosonate 8-phosphate. 3-Deoxy-D-manno-octulosonate 8-phosphate + Orthophosphate <=> Phosphoenolpyruvate + D-Arabinose 5-phosphate + H2O (R03254, EC 2.5.1.55). Catalysed by 2-dehydro-3-deoxyphosphooctonate aldolase (KDO 8-P synthase): kdsA (K7G93_000639).
Step 3: 3-Deoxy-D-manno-octulosonate 8-phosphate => 3-Deoxy-D-manno-octulosonate. 3-Deoxy-D-manno-octulosonate 8-phosphate + H2O <=> 3-Deoxy-D-manno-octulosonate + Orthophosphate (R03350, EC 3.1.3.45). Catalysed by 3-deoxy-D-manno-octulosonate 8-phosphate phosphatase (KDO 8-P phosphatase): K7G93_000526.
Step 4: 3-Deoxy-D-manno-octulosonate => CMP-3-deoxy-D-manno-octulosonate. CTP + 3-Deoxy-D-manno-octulosonate <=> Diphosphate + CMP-3-deoxy-D-manno-octulosonate (R03351, EC 2.7.7.38). Catalysed by 3-deoxy-manno-octulosonate cytidylyltransferase (CMP-KDO synthetase): kdsB (K7G93_000921).

UDP-Gal biosynthesis, Gal => UDP-Gal (module M00554, complete in this genome)
Step 1: alpha-D-Galactose => alpha-D-Galactose 1-phosphate. ATP + alpha-D-Galactose <=> ADP + alpha-D-Galactose 1-phosphate (R01092, EC 2.7.1.6). Catalysed by galactokinase: galK (K7G93_000164).
Step 2: alpha-D-Galactose 1-phosphate => UDP-alpha-D-galactose. UDP-glucose + alpha-D-Galactose 1-phosphate <=> D-Glucose 1-phosphate + UDP-alpha-D-galactose (R00955, EC 2.7.7.12). Catalysed by UDPglucose--hexose-1-phosphate uridylyltransferase: galT (K7G93_000163).

GDP-DDmanHep biosynthesis, sedoheptulose-7P => GDP-DDmanHep (module M01028, partly present)
Step 1: Sedoheptulose 7-phosphate <=> D-glycero-alpha-D-manno-Heptose 7-phosphate (R09769, EC 5.3.1.28). Catalysed by D-sedoheptulose 7-phosphate isomerase: lpcA.
Step 2: D-glycero-alpha-D-manno-Heptose 7-phosphate => D-glycero-alpha-D-manno-Heptose 1,7-bisphosphate. Reaction R09770. No gene is listed for this step.
Step 3: D-glycero-alpha-D-manno-Heptose 1,7-bisphosphate => D-glycero-alpha-D-manno-Heptose 1-phosphate. D-glycero-alpha-D-manno-Heptose 1,7-bisphosphate + H2O <=> D-glycero-alpha-D-manno-Heptose 1-phosphate + Orthophosphate (R09771, EC 3.1.3.83). Catalysed by D-glycero-D-manno-heptose 1,7-bisphosphate phosphatase: gmhB.
Step 4: D-glycero-alpha-D-manno-Heptose 1-phosphate => GDP-D-glycero-alpha-D-manno-heptose. Reaction R09772. No gene is listed for this step.

GDP-Man biosynthesis, Fru-6P => GDP-Man (module M01000, partly present)
Step 1: D-Fructose 6-phosphate <=> D-Mannose 6-phosphate. D-Mannose 6-phosphate <=> D-Fructose 6-phosphate (R00772, EC 5.3.1.8). Catalysed by mannose-6-phosphate isomerase: manA (K7G93_000989).
Step 2: D-Mannose 6-phosphate <=> D-Mannose 1-phosphate (R01818, EC 5.4.2.8). Catalysed by phosphomannomutase: K7G93_000075.
Step 3: D-Mannose 1-phosphate => GDP-mannose. Reaction R00885. No gene is listed for this step.

Further reactions
N-Acetylneuraminate <=> CMP-N-acetylneuraminate. CTP + N-Acetylneuraminate <=> Diphosphate + CMP-N-acetylneuraminate (R01117, EC 2.7.7.43). Catalysed by N-acylneuraminate cytidylyltransferase: K7G93_001109.
dTDP-glucose => dTDP-4-oxo-6-deoxy-D-glucose. dTDP-glucose <=> dTDP-4-oxo-6-deoxy-D-glucose + H2O (R06513, EC 4.2.1.46). Catalysed by dTDP-glucose 4,6-dehydratase: rfbB (K7G93_000169).
1,6-Anhydro-N-acetyl-beta-muramate => N-Acetylmuramic acid 6-phosphate. ATP + 1,6-Anhydro-N-acetyl-beta-muramate + H2O <=> ADP + N-Acetylmuramic acid 6-phosphate (R12755, EC 2.7.1.170). Catalysed by anhydro-N-acetylmuramic acid kinase: K7G93_001493.
D-Glucose 1-phosphate => UDP-glucose. UTP + D-Glucose 1-phosphate <=> Diphosphate + UDP-glucose (R00289, EC 2.7.7.9). Catalysed by UTP--glucose-1-phosphate uridylyltransferase: galU (K7G93_001877).
UDP-glucose <=> UDP-alpha-D-galactose (R00291, EC 5.1.3.2). Catalysed by UDP-glucose 4-epimerase: galE (K7G93_001061).
D-Glucose 1-phosphate => ADP-glucose. ATP + D-Glucose 1-phosphate <=> Diphosphate + ADP-glucose (R00948, EC 2.7.7.27). Catalysed by glucose-1-phosphate adenylyltransferase: glgC (K7G93_000623).
alpha-D-Glucose 6-phosphate <=> D-Fructose 6-phosphate (R13199, EC 5.3.1.9). Catalysed by glucose-6-phosphate isomerase: pgi (K7G93_000422).
D-Fructose => D-Fructose 6-phosphate. ATP + D-Fructose <=> ADP + D-Fructose 6-phosphate (R00760, EC 2.7.1.4). Catalysed by fructokinase: K7G93_001443, mak (K7G93_001557).

Modules complete in this genome
CMP-KDO biosynthesis, ribulose-5P => CMP-KDO (M00063)
ADP-LDmanHep biosynthesis, sedoheptulose-7P => ADP-LDmanHep (M00064)
UDP-Gal biosynthesis, Gal => UDP-Gal (M00554)
UDP-GlcNAc biosynthesis, prokaryotes, Fru-6P => UDP-GlcNAc (M00909)
UDP-MurNAc biosynthesis, Fru-6P => UDP-MurNAc (M00995)
